Pathway: Metabolic pathways - Klebsiella pneumoniae Kp52.145 (part 6 of 11)
KEGG pathway kpnk01100
Organism: Klebsiella pneumoniae Kp52.145 (Prokaryotes > Bacteria > Enterobacteria > Klebsiella)
The steps and any description are KEGG's general ones. This genome's genes are matched to them by orthology.

Arginine biosynthesis, ornithine => arginine (module M00844, complete in this genome):
3) N-(L-Arginino)succinate <=> L-Arginine + Fumarate. N-(L-Arginino)succinate <=> Fumarate + L-Arginine (R01086, EC 4.3.2.1). Catalysed by argininosuccinate lyase: arlY (BN49_4607).

GDP-Man biosynthesis, Fru-6P => GDP-Man (module M01000, complete in this genome):
1) D-Fructose 6-phosphate <=> D-Mannose 6-phosphate. D-Mannose 6-phosphate <=> D-Fructose 6-phosphate (R00772, EC 5.3.1.8). Catalysed by mannose-6-phosphate isomerase: manA (BN49_2577).
2) D-Mannose 6-phosphate <=> D-Mannose 1-phosphate (R01818, EC 5.4.2.8). Catalysed by phosphomannomutase: manB (BN49_3713).
3) D-Mannose 1-phosphate <=> GDP-mannose. GTP + D-Mannose 1-phosphate <=> Diphosphate + GDP-mannose (R00885, EC 2.7.7.13). Catalysed by mannose-1-phosphate guanylyltransferase: manC (BN49_3714).

Cysteine biosynthesis, serine => cysteine (module M00021, complete in this genome):
1) L-Serine <=> O-Acetyl-L-serine. L-Serine + Acetyl-CoA <=> O-Acetyl-L-serine + CoA (R00586, EC 2.3.1.30). Catalysed by serine O-acetyltransferase: cysE (BN49_0160).
2) O-Acetyl-L-serine + Hydrogen sulfide <=> L-Cysteine. O-Acetyl-L-serine + Hydrogen sulfide <=> L-Cysteine + Acetate (R00897, EC 2.5.1.47). Catalysed by cysteine synthase: unnamed protein product (BN49_1383), cysK (BN49_3971).

C10-C20 isoprenoid biosynthesis, bacteria (module M00364, complete in this genome):
1) Dimethylallyl diphosphate + Isopentenyl diphosphate <=> Geranyl diphosphate. Dimethylallyl diphosphate + Isopentenyl diphosphate <=> Diphosphate + Geranyl diphosphate (R01658, EC 2.5.1.1). Catalysed by farnesyl diphosphate synthase: ispA (BN49_1347).
2) Geranyl diphosphate + Isopentenyl diphosphate <=> trans,trans-Farnesyl diphosphate. Geranyl diphosphate + Isopentenyl diphosphate <=> Diphosphate + trans,trans-Farnesyl diphosphate (R02003, EC 2.5.1.10). Catalysed by farnesyl diphosphate synthase: ispA.
3) trans,trans-Farnesyl diphosphate + Isopentenyl diphosphate <=> Geranylgeranyl diphosphate. Reaction R02061. No gene is listed for this step.

Polyamine biosynthesis, arginine => ornithine => putrescine (module M00134, complete in this genome):
1) L-Arginine <=> L-Ornithine. L-Arginine + H2O <=> L-Ornithine + Urea (R00551, EC 3.5.3.1). Catalysed by arginase: unnamed protein product (BN49_2142).
2) L-Ornithine <=> Putrescine. L-Ornithine <=> Putrescine + CO2 (R00670, EC 4.1.1.17). Catalysed by ornithine decarboxylase: speC (BN49_0702).

Glutathione biosynthesis, glutamate => glutathione (module M00118, complete in this genome):
1) L-Glutamate <=> gamma-L-Glutamyl-L-cysteine. ATP + L-Glutamate + L-Cysteine <=> ADP + Orthophosphate + gamma-L-Glutamyl-L-cysteine (R00894, EC 6.3.2.2). Catalysed by glutamate---cysteine ligase: gshA (BN49_1104); glutamate---cysteine ligase / carboxylate-amine ligase: unnamed protein product (BN49_1616).
2) gamma-L-Glutamyl-L-cysteine <=> Glutathione. ATP + gamma-L-Glutamyl-L-cysteine + Glycine <=> ADP + Orthophosphate + Glutathione (R00497, EC 6.3.2.3). Catalysed by glutathione synthase: gshB (BN49_0722).

Phosphate acetyltransferase-acetate kinase pathway, acetyl-CoA => acetate (module M00579, complete in this genome):
1) Acetyl-CoA <=> Acetyl phosphate. Acetyl-CoA + Orthophosphate <=> CoA + Acetyl phosphate (R00230, EC 2.3.1.8). Catalysed by phosphotransacetylase: eutD (BN49_4003); phosphate acetyltransferase: P0A9M9 (BN49_3905).
2) Acetyl phosphate <=> Acetate. ATP + Acetate <=> ADP + Acetyl phosphate (R00315, EC 2.7.2.1). Catalysed by acetate kinase: ackA (BN49_3904).

Glycogen degradation, glycogen => glucose-6P (module M00855, complete in this genome):
1) Starch <=> D-Glucose 1-phosphate. Starch + Orthophosphate <=> Amylose + D-Glucose 1-phosphate (R02111, EC 2.4.1.1). Catalysed by glycogen phosphorylase: unnamed protein product (BN49_0322), unnamed protein product (BN49_0330); 4-alpha-glucanotransferase: malQ (BN49_0331); pullulanase: pulA (BN49_4178); glycogen debranching enzyme: glgX (BN49_0319).
2) D-Glucose 1-phosphate <=> D-Glucose 6-phosphate (R08639, EC 5.4.2.2). Catalysed by phosphoglucomutase: pgm (BN49_1765).

Proline degradation, proline => glutamate (module M00970, complete in this genome):
1) L-Proline <=> (S)-1-Pyrroline-5-carboxylate. L-Proline + Quinone <=> (S)-1-Pyrroline-5-carboxylate + Hydroquinone (R01253, EC 1.5.5.2). Catalysed by RHH-type transcriptional regulator, proline utilization regulon repressor / proline dehydrogenase / delta 1-pyrroline-5-carboxylate dehydrogenase: putA (BN49_2130).
2) (S)-1-Pyrroline-5-carboxylate <=> L-Glutamate 5-semialdehyde. L-Glutamate 5-semialdehyde <=> (S)-1-Pyrroline-5-carboxylate + H2O (R03314). Non-enzymatic.
3) L-Glutamate 5-semialdehyde <=> L-Glutamate. L-Glutamate 5-semialdehyde + NADP+ + H2O <=> L-Glutamate + NADPH + H+ (R13148, EC 1.2.1.88). Catalysed by RHH-type transcriptional regulator, proline utilization regulon repressor / proline dehydrogenase / delta 1-pyrroline-5-carboxylate dehydrogenase: putA.

UDP-ManNAcA biosynthesis, UDP-GlcNAc => UDP-ManNAcA (module M01014, complete in this genome):
1) UDP-N-acetyl-alpha-D-glucosamine <=> UDP-N-acetyl-D-mannosamine (R00420, EC 5.1.3.14). Catalysed by UDP-N-acetylglucosamine 2-epimerase (non-hydrolysing): wecB (BN49_4573).
2) UDP-N-acetyl-D-mannosamine <=> UDP-N-acetyl-D-mannosaminouronate. UDP-N-acetyl-D-mannosamine + 2 NAD+ + H2O <=> UDP-N-acetyl-D-mannosaminouronate + 2 NADH + 2 H+ (R03317, EC 1.1.1.336). Catalysed by UDP-N-acetyl-D-mannosaminuronic acid dehydrogenase: wecC (BN49_4572).

Cobalamin biosynthesis, anaerobic, uroporphyrinogen III => sirohydrochlorin => cobyrinate a,c-diamide (module M00924, partly present):
1) Uroporphyrinogen III <=> Precorrin 2. Reaction R03194 (cysG2, cysG1, hemX), as in step 6 of module M00846.
2) Precorrin 2 <=> Sirohydrochlorin. Reaction R03947 (cysG2, cysG1), as in step 7 of module M00846.
3) Sirohydrochlorin <=> Cobalt-sirohydrochlorin. Sirohydrochlorin + Cobalt ion <=> Cobalt-sirohydrochlorin + 2 H+ (R05807, EC 4.99.1.3). Catalysed by sirohydrochlorin cobaltochelatase: cbiK (BN49_0918).
4) Cobalt-sirohydrochlorin <=> Cobalt-factor III. Cobalt-sirohydrochlorin + S-Adenosyl-L-methionine <=> Cobalt-factor III + S-Adenosyl-L-homocysteine (R05808, EC 2.1.1.151). Catalysed by precorrin-2/cobalt-factor-2 C20-methyltransferase: cbiL (BN49_0919).
5) Cobalt-factor III <=> Cobalt-precorrin 4. S-Adenosyl-L-methionine + Cobalt-factor III + Reduced acceptor <=> S-Adenosyl-L-homocysteine + Cobalt-precorrin 4 + Acceptor (R11580, EC 2.1.1.272). Catalysed by precorrin-3B C17-methyltransferase / cobalt-factor III methyltransferase: cbiH (BN49_0916).
6) Cobalt-precorrin 4 <=> Cobalt-precorrin 5A. Cobalt-precorrin 4 + S-Adenosyl-L-methionine <=> Cobalt-precorrin 5A + S-Adenosyl-L-homocysteine (R05810, EC 2.1.1.271). Catalysed by precorrin-4/cobalt-precorrin-4 C11-methyltransferase: cbiF (BN49_0914).
7) Cobalt-precorrin 5A <=> Cobalt-precorrin 5B. Cobalt-precorrin 5A + H2O <=> Cobalt-precorrin 5B + Acetaldehyde (R07772, EC 3.7.1.12). Catalysed by cobalt-precorrin 5A hydrolase: cbiG (BN49_0915).
8) Cobalt-precorrin 5B <=> Cobalt-precorrin 6. Cobalt-precorrin 5B + S-Adenosyl-L-methionine <=> Cobalt-precorrin 6 + S-Adenosyl-L-homocysteine (R07773, EC 2.1.1.195). Catalysed by cobalt-precorrin-5B (C1)-methyltransferase: cbiD (BN49_0911).
9) Cobalt-precorrin 6 <=> Cobalt-dihydro-precorrin 6. Cobalt-precorrin 6 + NADH + H+ <=> Cobalt-dihydro-precorrin 6 + NAD+ (R05812, EC 1.3.1.106). Catalysed by precorrin-6A/cobalt-precorrin-6A reductase: cbiJ (BN49_0917).
10) Cobalt-dihydro-precorrin 6 <=> Cobalt-precorrin 7. Cobalt-dihydro-precorrin 6 + S-Adenosyl-L-methionine <=> Cobalt-precorrin 7 + S-Adenosyl-L-homocysteine + CO2 (R07774, EC 2.1.1.196). Catalysed by cobalt-precorrin-6B (C15)-methyltransferase: cbiT (BN49_0913).
11) Cobalt-precorrin 7 <=> Cobalt-precorrin 8. Cobalt-precorrin 7 + S-Adenosyl-L-methionine <=> Cobalt-precorrin 8 + S-Adenosyl-L-homocysteine (R07775, EC 2.1.1.289). Catalysed by cobalt-precorrin-7 (C5)-methyltransferase: cbiE (BN49_0912).
12) Cobalt-precorrin 8 <=> Cobyrinate (R05814, EC 5.4.99.60). Catalysed by precorrin-8X/cobalt-precorrin-8 methylmutase: cbiC (BN49_0910).
13) Cobyrinate <=> Cob(II)yrinate a,c diamide. Cobyrinate + 2 L-Glutamine + 2 ATP + 2 H2O <=> Cob(II)yrinate a,c diamide + 2 L-Glutamate + 2 ADP + 2 Orthophosphate (R05815, EC 6.3.5.11). Catalysed by cobyrinic acid a,c-diamide synthase: cbiA (BN49_0908).

Reductive pentose phosphate cycle (Calvin cycle) (module M00165, partly present):
1) CO2 + D-Ribulose 1,5-bisphosphate <=> 3-Phospho-D-glycerate. Reaction R00024. No gene is listed for this step.
2) 3-Phospho-D-glycerate <=> 3-Phospho-D-glyceroyl phosphate. Reaction R01512 (pgk), as in step 7 of module M00001.
3) 3-Phospho-D-glyceroyl phosphate <=> D-Glyceraldehyde 3-phosphate. Reaction R01061 (gapA, unnamed protein product), as in step 6 of module M00001.
4) D-Glyceraldehyde 3-phosphate <=> Glycerone phosphate. Reaction R01015 (tpiA), as in step 5 of module M00001.
5) D-Glyceraldehyde 3-phosphate + Glycerone phosphate <=> D-Fructose 1,6-bisphosphate. Reaction R01068 (fbaA, fba, unnamed protein product, fbaB), as in step 4 of module M00001.
6) D-Fructose 1,6-bisphosphate <=> D-Fructose 6-phosphate. Reaction R00762 (glpX, fbp), as in step 8 of module M00003.
7) D-Fructose 6-phosphate + D-Glyceraldehyde 3-phosphate <=> D-Erythrose 4-phosphate + D-Xylulose 5-phosphate. Reaction R01067 (unnamed protein product, tktA, tktB), as in step 8 of module M00004.
8) D-Erythrose 4-phosphate + Glycerone phosphate <=> Sedoheptulose 1,7-bisphosphate. Sedoheptulose 1,7-bisphosphate <=> Glycerone phosphate + D-Erythrose 4-phosphate (R01829, EC 4.1.2.13). Catalysed by fructose-bisphosphate aldolase, class II: fbaA, fba, unnamed protein product; fructose-bisphosphate aldolase, class I: fbaB.
9) From the product of step 7: D-Erythrose 4-phosphate + D-Fructose 6-phosphate <=> Sedoheptulose 7-phosphate + D-Glyceraldehyde 3-phosphate. Reaction R08575 (tal1, tal2, talB), as in step 7 of module M00004.
10) From the product of step 8: Sedoheptulose 1,7-bisphosphate <=> Sedoheptulose 7-phosphate. Reaction R01845. No gene is listed for this step.
11) Sedoheptulose 7-phosphate + D-Glyceraldehyde 3-phosphate <=> D-Ribose 5-phosphate + D-Xylulose 5-phosphate. Reaction R01641 (unnamed protein product, tktA, tktB), as in step 6 of module M00004.
12) D-Ribose 5-phosphate <=> D-Ribulose 5-phosphate. Reaction R01056 (rpiA, unnamed protein product), as in step 5 of module M00004.
13) From the product of step 11: D-Xylulose 5-phosphate <=> D-Ribulose 5-phosphate. Reaction R01529 (unnamed protein product), as in step 4 of module M00004.
14) D-Ribulose 5-phosphate <=> D-Ribulose 1,5-bisphosphate. ATP + D-Ribulose 5-phosphate <=> ADP + D-Ribulose 1,5-bisphosphate (R01523, EC 2.7.1.19). Catalysed by phosphoribulokinase: unnamed (BN49_0376).

Reductive citrate cycle (Arnon-Buchanan cycle) (module M00173, partly present):
1) Acetyl-CoA <=> Pyruvate. Reaction R01196 (unnamed protein product), as in the alternative to steps 1-3 of module M00307. Alternatively: Reaction R10866 (unnamed protein product), as in the alternative to steps 1-3 of module M00307.
2) Pyruvate <=> Phosphoenolpyruvate. ATP + Pyruvate + H2O <=> AMP + Phosphoenolpyruvate + Orthophosphate (R00199, EC 2.7.9.2). Catalysed by pyruvate, water dikinase: ppsA (BN49_3268).
3) Phosphoenolpyruvate <=> Oxaloacetate. Orthophosphate + Oxaloacetate <=> H2O + Phosphoenolpyruvate + CO2 (R00345, EC 4.1.1.31). Catalysed by phosphoenolpyruvate carboxylase: ppc (BN49_4611).
4) Oxaloacetate <=> (S)-Malate. Reaction R00342 (mdh), as in step 10 of module M00009.
5) (S)-Malate <=> Fumarate. Reaction R01082 (ydhZ, fumB, fumB2, fumC), as in step 9 of module M00009.
6) Fumarate <=> Succinate. Reaction R02164 (sdhA, sdhB, sdhC, sdhD, frdA, frdB, frdC, frdD), as in step 8 of module M00009.
7) Succinate <=> Succinyl-CoA. Reaction R00405 (sucD, sucC), as in step 7 of module M00009.
8) Succinyl-CoA <=> 2-Oxoglutarate. Reaction R01197. No gene is listed for this step.
9) 2-Oxoglutarate <=> Isocitrate. Reaction R00267 (icdA), as in step 3 of module M00009.
10) Isocitrate <=> cis-Aconitate. Reaction R01900 (acnA, unnamed protein product, acnB2, acnB), as in step 2 of module M00009.
11) cis-Aconitate <=> Citrate. Reaction R01325 (acnA, unnamed protein product, acnB2, acnB), as in step 2 of module M00009.
12) Citrate <=> (3S)-Citryl-CoA. Reaction R01322. No gene is listed for this step.
13) (3S)-Citryl-CoA <=> Oxaloacetate + Acetyl-CoA. Reaction R00354. No gene is listed for this step.

Cobalamin biosynthesis, aerobic, uroporphyrinogen III => precorrin 2 => cobyrinate a,c-diamide (module M00925, partly present):
1) Uroporphyrinogen III <=> Precorrin 2. Reaction R03194 (cysG2, cysG1, hemX), as in step 6 of module M00846.
2) Precorrin 2 <=> Precorrin 3A. S-Adenosyl-L-methionine + Precorrin 2 <=> S-Adenosyl-L-homocysteine + Precorrin 3A + H+ (R03948, EC 2.1.1.130). Catalysed by precorrin-2/cobalt-factor-2 C20-methyltransferase: cbiL.
3) Precorrin 3A <=> Precorrin 3B. Reaction R05217. No gene is listed for this step.
4) Precorrin 3B <=> Precorrin 4. S-Adenosyl-L-methionine + Precorrin 3B <=> S-Adenosyl-L-homocysteine + Precorrin 4 (R05180, EC 2.1.1.131). Catalysed by precorrin-3B C17-methyltransferase / cobalt-factor III methyltransferase: cbiH.
5) Precorrin 4 <=> Precorrin 5. S-Adenosyl-L-methionine + Precorrin 4 <=> S-Adenosyl-L-homocysteine + Precorrin 5 (R05181, EC 2.1.1.133). Catalysed by precorrin-4/cobalt-precorrin-4 C11-methyltransferase: cbiF.
6) Precorrin 5 <=> Precorrin 6X. Reaction R05219. No gene is listed for this step.
7) Precorrin 6X <=> Precorrin 6Y. Precorrin 6Y + NADP+ <=> Precorrin 6X + NADPH + H+ (R05150, EC 1.3.1.54). Catalysed by precorrin-6A/cobalt-precorrin-6A reductase: cbiJ.
8) Precorrin 6Y <=> Precorrin 8X. Reaction R05149. No gene is listed for this step.
9) Precorrin 8X <=> Hydrogenobyrinate (R05177, EC 5.4.99.61). Catalysed by precorrin-8X/cobalt-precorrin-8 methylmutase: cbiC.
10) Hydrogenobyrinate <=> Hydrogenobyrinate a,c diamide. Hydrogenobyrinate + 2 L-Glutamine + 2 ATP + 2 H2O <=> Hydrogenobyrinate a,c diamide + 2 Orthophosphate + 2 L-Glutamate + 2 ADP (R05224, EC 6.3.5.9). Catalysed by cobyrinic acid a,c-diamide synthase: cbiA.
11) Hydrogenobyrinate a,c diamide <=> Cob(II)yrinate a,c diamide. Reaction R05227. No gene is listed for this step.

Methylcitrate cycle (module M00982, partly present):
1) Oxaloacetate + Propanoyl-CoA <=> 2-Methylcitrate. Reaction R00931. No gene is listed for this step.
2) 2-Methylcitrate <=> 2-Methyl-trans-aconitate. Reaction R11263. No gene is listed for this step.
3) 2-Methyl-trans-aconitate <=> (Z)-But-2-ene-1,2,3-tricarboxylate (R11264, EC 5.3.3.-). Catalysed by 2-methylaconitate isomerase: unnamed protein product (BN49_4519).
4) (Z)-But-2-ene-1,2,3-tricarboxylate <=> (2S,3R)-3-Hydroxybutane-1,2,3-tricarboxylate. (2S,3R)-3-Hydroxybutane-1,2,3-tricarboxylate <=> (Z)-But-2-ene-1,2,3-tricarboxylate + H2O (R04425, EC 4.2.1.99). Catalysed by aconitate hydratase 2 / 2-methylisocitrate dehydratase: acnB2, acnB; aconitate hydratase A / 2-methylisocitrate dehydratase: acnA.
5) (2S,3R)-3-Hydroxybutane-1,2,3-tricarboxylate <=> Succinate. (2S,3R)-3-Hydroxybutane-1,2,3-tricarboxylate <=> Pyruvate + Succinate (R00409, EC 4.1.3.30). Catalysed by isocitrate/methylisocitrate lyase: aceA.
6) Succinate <=> Fumarate. Reaction R02164 (sdhA, sdhB, sdhC, sdhD, frdA, frdB, frdC, frdD), as in step 8 of module M00009.
7) Fumarate <=> (S)-Malate. Reaction R01082 (ydhZ, fumB, fumB2, fumC), as in step 9 of module M00009.
8) (S)-Malate <=> Oxaloacetate. Reaction R00342 (mdh), as in step 10 of module M00009. Alternatively: Reaction R00361 (mqo, mqo2), as in step 10 of module M00009.

Formaldehyde assimilation, serine pathway (module M00346, partly present):
1) Glycine <=> L-Serine. 5,10-Methylenetetrahydrofolate + Glycine + H2O <=> Tetrahydrofolate + L-Serine (R00945, EC 2.1.2.1). Catalysed by glycine hydroxymethyltransferase: glyA (BN49_4085).
2) L-Serine <=> Hydroxypyruvate. Reaction R00588. No gene is listed for this step.
3) Hydroxypyruvate <=> D-Glycerate. D-Glycerate + NAD+ <=> Hydroxypyruvate + NADH + H+ (R01388, EC 1.1.1.81). Catalysed by glyoxylate/hydroxypyruvate/2-ketogluconate reductase: ghrB (BN49_0201); glyoxylate/hydroxypyruvate reductase: unnamed protein product (BN49_1143), ghrA (BN49_2143).
4) D-Glycerate <=> 2-Phospho-D-glycerate. D-Glycerate + ATP <=> 2-Phospho-D-glycerate + ADP (R08572, EC 2.7.1.165). Catalysed by glycerate 2-kinase: garK (BN49_0568), unnamed protein product (BN49_0985), glxK (BN49_2799); glycerate 2-kinase: ttuD (BN49_2393).
5) 2-Phospho-D-glycerate <=> Phosphoenolpyruvate. Reaction R00658 (eno), as in step 9 of module M00001.
6) Phosphoenolpyruvate <=> Oxaloacetate. Reaction R00345 (ppc), as in step 3 of module M00173.
7) Oxaloacetate <=> (S)-Malate. Reaction R00342 (mdh), as in step 10 of module M00009.
8) (S)-Malate <=> L-Malyl-CoA. Reaction R01256. No gene is listed for this step.
9) L-Malyl-CoA <=> Glyoxylate. Reaction R00473. No gene is listed for this step.
10) Glyoxylate <=> Glycine. Reaction R00588. No gene is listed for this step.

Xylene degradation, xylene => methylbenzoate (module M00537, partly present):
1) p-Xylene <=> 4-Methylbenzyl alcohol. Reaction R05288. No gene is listed for this step.
2) 4-Methylbenzyl alcohol <=> p-Tolualdehyde. 4-Methylbenzyl alcohol + NAD+ <=> p-Tolualdehyde + NADH + H+ (R05282, EC 1.1.1.90). Catalysed by aryl-alcohol dehydrogenase: unnamed protein product (BN49_3041).
3) p-Tolualdehyde <=> Toluate. p-Tolualdehyde + NADP+ + H2O <=> Toluate + NADPH + H+ (R05289, EC 1.2.1.28). Catalysed by benzaldehyde dehydrogenase (NAD): unnamed protein product (BN49_3014).
4) New starting compound: o-Xylene <=> 2-Methylbenzyl alcohol. Reaction R05442. No gene is listed for this step.
5) 2-Methylbenzyl alcohol <=> 2-Methylbenzaldehyde. 2-Methylbenzyl alcohol + NAD+ <=> 2-Methylbenzaldehyde + NADH + H+ (R05348, EC 1.1.1.90). Catalysed by aryl-alcohol dehydrogenase: unnamed protein product.
6) 2-Methylbenzaldehyde <=> o-Toluate. 2-Methylbenzaldehyde + NADP+ + H2O <=> o-Toluate + NADPH + H+ (R05663, EC 1.2.1.28). Catalysed by benzaldehyde dehydrogenase (NAD): unnamed protein product.
7) New starting compound: m-Xylene <=> 3-Methylbenzyl alcohol. Reaction R05443. No gene is listed for this step.
8) 3-Methylbenzyl alcohol <=> 3-Methylbenzaldehyde. 3-Methylbenzyl alcohol + NAD+ <=> 3-Methylbenzaldehyde + NADH + H+ (R05347, EC 1.1.1.90). Catalysed by aryl-alcohol dehydrogenase: unnamed protein product.
9) 3-Methylbenzaldehyde <=> m-Methylbenzoate. 3-Methylbenzaldehyde + NADP+ + H2O <=> m-Methylbenzoate + NADPH + H+ (R05664, EC 1.2.1.28). Catalysed by benzaldehyde dehydrogenase (NAD): unnamed protein product.

Lysine degradation, bacteria, L-lysine => D-lysine => succinate (module M00960, partly present):
1) L-Lysine <=> D-Lysine (R00460, EC 5.1.1.10). Catalysed by amino-acid racemase: unnamed protein product (BN49_0854).
2) D-Lysine <=> 6-Amino-2-oxohexanoate. Reaction R13034. No gene is listed for this step.
3) 6-Amino-2-oxohexanoate <=> Delta1-Piperideine-2-carboxylate. 6-Amino-2-oxohexanoate <=> Delta1-Piperideine-2-carboxylate + H2O (R04175). Non-enzymatic.
4) Delta1-Piperideine-2-carboxylate <=> L-Pipecolate. L-Pipecolate + NADP+ <=> Delta1-Piperideine-2-carboxylate + NADPH + H+ (R02203, EC 1.5.1.21). Catalysed by delta1-piperideine-2-carboxylate reductase: unnamed protein product (BN49_4402).
5) L-Pipecolate <=> (S)-2,3,4,5-Tetrahydropyridine-2-carboxylate. Reaction R08414. No gene is listed for this step.
6) (S)-2,3,4,5-Tetrahydropyridine-2-carboxylate <=> L-2-Aminoadipate 6-semialdehyde. Reaction R02317. No gene is listed for this step.
7) L-2-Aminoadipate 6-semialdehyde <=> L-2-Aminoadipate. Reaction R13037. No gene is listed for this step.
8) L-2-Aminoadipate <=> 2-Oxoadipate. L-2-Aminoadipate + 2-Oxoglutarate <=> 2-Oxoadipate + L-Glutamate (R01939, EC 2.6.1.39). Catalysed by 2-aminoadipate transaminase: unnamed protein product (BN49_0689).
9) 2-Oxoadipate <=> (R)-2-Hydroxyglutarate. 2-Oxoadipate + Oxygen <=> (R)-2-Hydroxyglutarate + CO2 (R13011, EC 1.13.11.93). Catalysed by 2-oxoadipate dioxygenase/decarboxylase: ydcJ (BN49_3043).
10) (R)-2-Hydroxyglutarate <=> 2-Oxoglutarate (R13036, EC 1.1.-.-). Catalysed by (R)-2-hydroxyglutarate dehydrogenase: ydiJ (BN49_3266).
11) 2-Oxoglutarate <=> Succinate. Reaction R12216 (csiD), as in step 6 of module M00956.

Purine degradation, xanthine => urea (module M00546, partly present):
1) Xanthine <=> Urate. Reaction R02103 or R02107. No gene is listed for this step.
2) Urate <=> 5-Hydroxyisourate. Urate + NADH + H+ + Oxygen <=> 5-Hydroxyisourate + NAD+ + H2O (R09514, EC 1.14.13.113). Catalysed by FAD-dependent urate hydroxylase: unnamed protein product (BN49_2770).
3) 5-Hydroxyisourate <=> 5-Hydroxy-2-oxo-4-ureido-2,5-dihydro-1H-imidazole-5-carboxylate. 5-Hydroxyisourate + H2O <=> 5-Hydroxy-2-oxo-4-ureido-2,5-dihydro-1H-imidazole-5-carboxylate (R06601, EC 3.5.2.17). Catalysed by 5-hydroxyisourate hydrolase: hiuH (BN49_1528), unnamed protein product (BN49_2773).
4) 5-Hydroxy-2-oxo-4-ureido-2,5-dihydro-1H-imidazole-5-carboxylate <=> (S)-Allantoin. 5-Hydroxy-2-oxo-4-ureido-2,5-dihydro-1H-imidazole-5-carboxylate <=> (S)-Allantoin + CO2 (R06604, EC 4.1.1.97). Catalysed by 2-oxo-4-hydroxy-4-carboxy-5-ureidoimidazoline decarboxylase: unnamed protein product (BN49_2772).
5) (S)-Allantoin <=> Allantoate. (S)-Allantoin + H2O <=> Allantoate (R02425, EC 3.5.2.5). Catalysed by allantoinase: unnamed protein product (BN49_2882).
6) Allantoate <=> Urea. Reaction R02422. No gene is listed for this step.

Cysteine biosynthesis, methionine => cysteine (module M00609, partly present):
1) L-Methionine <=> S-Adenosyl-L-methionine. Reaction R00177 (metK), as in step 1 of module M00034.
2) S-Adenosyl-L-methionine <=> S-Adenosyl-L-homocysteine. Reaction R10404. No gene is listed for this step.
3) S-Adenosyl-L-homocysteine <=> S-Ribosyl-L-homocysteine. S-Adenosyl-L-homocysteine + H2O <=> S-Ribosyl-L-homocysteine + Adenine (R00194, EC 3.2.2.9). Catalysed by adenosylhomocysteine nucleosidase: mtnN.
4) S-Ribosyl-L-homocysteine <=> L-Homocysteine. S-Ribosyl-L-homocysteine <=> (S)-4,5-Dihydroxypentane-2,3-dione + L-Homocysteine (R01291, EC 4.4.1.21). Catalysed by S-ribosylhomocysteine lyase: luxS (BN49_1105).
5) L-Homocysteine <=> L-Cystathionine. Reaction R10305. No gene is listed for this step.
6) L-Cystathionine <=> L-Cysteine. L-Cystathionine + H2O <=> L-Cysteine + Ammonia + 2-Oxobutanoate (R01001, EC 4.4.1.1). Catalysed by cystathionine gamma-lyase: unnamed protein product (BN49_0694).

Adenine ribonucleotide degradation, AMP => Urate (module M00958, partly present):
1) AMP <=> IMP. Reaction R00181. No gene is listed for this step.
2) IMP <=> Inosine. IMP + H2O <=> Inosine + Orthophosphate (R01126, EC 3.1.3.5, 3.1.3.-). Catalysed by 5'-nucleotidase: nagD (BN49_1750); 5'/3'-nucleotidase: surE (BN49_1020); 5'-nucleotidase / UDP-sugar diphosphatase: ushA (BN49_1436); GMP/IMP 5'-nucleotidase: unnamed protein product (BN49_0347).
3) From the substrate of step 1: AMP <=> Adenosine. AMP + H2O <=> Adenosine + Orthophosphate (R00183, EC 3.1.3.5). Catalysed by 5'-nucleotidase: nagD; 5'/3'-nucleotidase: surE; 5'-nucleotidase / UDP-sugar diphosphatase: ushA.
4) Adenosine <=> Inosine. Adenosine + H2O <=> Inosine + Ammonia (R01560, EC 3.5.4.4). Catalysed by adenosine deaminase: add (BN49_3055); purine-nucleoside/S-methyl-5'-thioadenosine phosphorylase / adenosine deaminase: yfiH, unnamed protein product.
5) Inosine <=> Hypoxanthine. Inosine + Orthophosphate <=> Hypoxanthine + alpha-D-Ribose 1-phosphate (R01863, EC 2.4.2.1). Catalysed by purine-nucleoside phosphorylase: deoD (BN49_4356); purine-nucleoside/S-methyl-5'-thioadenosine phosphorylase / adenosine deaminase: yfiH, unnamed protein product; purine/pyrimidine-nucleoside phosphorylase: unnamed protein product (BN49_1309).
6) Hypoxanthine <=> Xanthine. Reaction R01768 or R01769. No gene is listed for this step.
7) Xanthine <=> Urate. Reaction R02103 or R02107. No gene is listed for this step.

GABA (gamma-Aminobutyrate) shunt (module M00027, partly present):
1) L-Glutamate <=> 4-Aminobutanoate. Reaction R00261. No gene is listed for this step.
2) 4-Aminobutanoate <=> Succinate semialdehyde. 4-Aminobutanoate + 2-Oxoglutarate <=> Succinate semialdehyde + L-Glutamate (R01648, EC 2.6.1.19). Catalysed by 4-aminobutyrate aminotransferase: unnamed protein product (BN49_0292); 4-aminobutyrate aminotransferase / (S)-3-amino-2-methylpropionate transaminase / 5-aminovalerate transaminase: gabT.
3) Succinate semialdehyde <=> Succinate. Succinate semialdehyde + NAD+ + H2O <=> Succinate + NADH + H+ (R00713, EC 1.2.1.16, 1.2.1.24). Catalysed by succinate-semialdehyde dehydrogenase / glutarate-semialdehyde dehydrogenase: gabD, ssdH, unnamed protein product; succinate-semialdehyde dehydrogenase: yneI (BN49_2739). Alternatively: Succinate semialdehyde + NADP+ + H2O <=> Succinate + NADPH + H+ (R00714, EC 1.2.1.16, 1.2.1.79). Catalysed by succinate-semialdehyde dehydrogenase / glutarate-semialdehyde dehydrogenase: gabD, ssdH, unnamed protein product; succinate-semialdehyde dehydrogenase: yneI.

C1-unit interconversion, prokaryotes (module M00140, partly present):
1) Tetrahydrofolate <=> 5,10-Methylenetetrahydrofolate. Reaction R00945 (glyA), as in step 1 of module M00346.
2) 5,10-Methylenetetrahydrofolate <=> 5,10-Methenyltetrahydrofolate. 5,10-Methylenetetrahydrofolate + NADP+ <=> 5,10-Methenyltetrahydrofolate + NADPH (R01220, EC 1.5.1.5). Catalysed by methylenetetrahydrofolate dehydrogenase (NADP+) / methenyltetrahydrofolate cyclohydrolase: folD (BN49_1458).
3) 5,10-Methenyltetrahydrofolate <=> 10-Formyltetrahydrofolate. 5,10-Methenyltetrahydrofolate + H2O <=> 10-Formyltetrahydrofolate + H+ (R01655, EC 3.5.4.9). Catalysed by methylenetetrahydrofolate dehydrogenase (NADP+) / methenyltetrahydrofolate cyclohydrolase: folD.
4) 10-Formyltetrahydrofolate <=> Tetrahydrofolate. Reaction R00943. No gene is listed for this step.

Isoleucine biosynthesis, pyruvate => 2-oxobutanoate (module M00535, partly present):
1) Pyruvate <=> (R)-2-Methylmalate. Reaction R07399. No gene is listed for this step.
2) (R)-2-Methylmalate <=> 2-Methylmaleate. (R)-2-Methylmalate <=> 2-Methylmaleate + H2O (R03896, EC 4.2.1.35). Catalysed by 3-isopropylmalate/(R)-2-methylmalate dehydratase large subunit: leuC; 3-isopropylmalate/(R)-2-methylmalate dehydratase small subunit: leuD.
3) 2-Methylmaleate <=> D-erythro-3-Methylmalate. 2-Methylmaleate + H2O <=> D-erythro-3-Methylmalate (R03898, EC 4.2.1.35). Catalysed by 3-isopropylmalate/(R)-2-methylmalate dehydratase large subunit: leuC; 3-isopropylmalate/(R)-2-methylmalate dehydratase small subunit: leuD.
4) D-erythro-3-Methylmalate <=> 2-Oxobutanoate. 2-Oxobutanoate + CO2 + NADH + H+ <=> D-erythro-3-Methylmalate + NAD+ (R00994, EC 1.1.1.85). Catalysed by 3-isopropylmalate dehydrogenase: leuB.

Guanine ribonucleotide degradation, GMP => Urate (module M00959, partly present):
1) GMP <=> Guanosine. GMP + H2O <=> Guanosine + Orthophosphate (R01227, EC 3.1.3.5, 3.1.3.-). Catalysed by 5'-nucleotidase: nagD; 5'/3'-nucleotidase: surE; 5'-nucleotidase / UDP-sugar diphosphatase: ushA; GMP/IMP 5'-nucleotidase: unnamed protein product.
2) Guanosine <=> Guanine. Guanosine + Orthophosphate <=> Guanine + alpha-D-Ribose 1-phosphate (R02147, EC 2.4.2.1). Catalysed by purine-nucleoside phosphorylase: deoD; purine-nucleoside/S-methyl-5'-thioadenosine phosphorylase / adenosine deaminase: yfiH, unnamed protein product; purine/pyrimidine-nucleoside phosphorylase: unnamed protein product.
3) Guanine <=> Xanthine. Guanine + H2O <=> Xanthine + Ammonia (R01676, EC 3.5.4.3). Catalysed by guanine deaminase: unnamed protein product (BN49_2886), unnamed protein product (BN49_3949).
4) Xanthine <=> Urate. Reaction R02103 or R02107. No gene is listed for this step.

Acylglycerol degradation (module M00098, partly present):
1) Triacylglycerol <=> 1,2-Diacyl-sn-glycerol. Triacylglycerol + H2O <=> 1,2-Diacyl-sn-glycerol + Fatty acid (R02250, EC 3.1.1.3). Catalysed by triacylglycerol lipase: unnamed protein product (BN49_pI0006).
2) 1,2-Diacyl-sn-glycerol <=> 1-Acylglycerol. 1,2-Diacyl-sn-glycerol + H2O <=> 1-Acylglycerol + Fatty acid (R02687, EC 3.1.1.3). Catalysed by triacylglycerol lipase: unnamed protein product.
3) 1-Acylglycerol <=> Glycerol. Reaction R01351. No gene is listed for this step.

Toluene degradation, toluene => benzoate (module M00538, partly present):
1) Toluene <=> Benzyl alcohol. Reaction R02550. No gene is listed for this step.
2) Benzyl alcohol <=> Benzaldehyde. Benzyl alcohol + NAD+ <=> Benzaldehyde + NADH + H+ (R01763, EC 1.1.1.90). Catalysed by aryl-alcohol dehydrogenase: unnamed protein product.
3) Benzaldehyde <=> Benzoate. Benzaldehyde + NAD+ + H2O <=> Benzoate + NADH + H+ (R01419, EC 1.2.1.28). Catalysed by benzaldehyde dehydrogenase (NAD): unnamed protein product.

GDP-DDmanHep biosynthesis, sedoheptulose-7P => GDP-DDmanHep (module M01028, partly present):
1) Sedoheptulose 7-phosphate <=> D-glycero-alpha-D-manno-Heptose 7-phosphate (R09769, EC 5.3.1.28). Catalysed by D-sedoheptulose 7-phosphate isomerase: gmhA.
2) D-glycero-alpha-D-manno-Heptose 7-phosphate <=> D-glycero-alpha-D-manno-Heptose 1,7-bisphosphate. Reaction R09770. No gene is listed for this step.
3) D-glycero-alpha-D-manno-Heptose 1,7-bisphosphate <=> D-glycero-alpha-D-manno-Heptose 1-phosphate. D-glycero-alpha-D-manno-Heptose 1,7-bisphosphate + H2O <=> D-glycero-alpha-D-manno-Heptose 1-phosphate + Orthophosphate (R09771, EC 3.1.3.83). Catalysed by D-glycero-D-manno-heptose 1,7-bisphosphate phosphatase: gmhB.
4) D-glycero-alpha-D-manno-Heptose 1-phosphate <=> GDP-D-glycero-alpha-D-manno-heptose. Reaction R09772. No gene is listed for this step.

Further reactions:
* 3-Hydroxypropionyl-CoA <=> Propenoyl-CoA. 3-Hydroxypropionyl-CoA <=> Propenoyl-CoA + H2O (R03045, EC 4.2.1.17). Catalysed by enoyl-CoA hydratase: paaF; 3-hydroxyacyl-CoA dehydrogenase / enoyl-CoA hydratase / 3-hydroxybutyryl-CoA epimerase: fadJ; 3-hydroxyacyl-CoA dehydrogenase / enoyl-CoA hydratase / 3-hydroxybutyryl-CoA epimerase / enoyl-CoA isomerase: fadB.
